Starch and sucrose metabolism in Ligilactobacillus ruminis ATCC 25644
Subsystem of Lactobacillus ruminis ATCC 25644 (Tjmoutinho/Lactobacillus), a genome-scale metabolic model of Ligilactobacillus ruminis ATCC 25644. It holds 10 reactions and 9 genes.
The model file names no subsystems; reactions are grouped by the subsystem or pathway that their identifiers have in BiGG, VMH, KEGG or MetaCyc, so a group may be only a fragment of its pathway.

reaction | equation | compartment | EC | gene rule | PMID
ATP:alpha-D-glucose-1-phosphate adenylyltransferase | ATP + Glucose-1-phosphate <=> PPi + ADPglucose | cytosol | 2.7.7.27 | 525362_._12_._peg_._1780 and 525362_._12_._peg_._1781 | -
alpha,alpha-Trehalose:orthophosphate beta-D-glucosyltransferase | Phosphate + TRHL <=> D-Glucose + beta-D-Glucose 1-phosphate | cytosol | 2.4.1.64 | 525362_._12_._peg_._1345 | -
Maltose:phosphate 1-beta-D-glucosyltransferase | Phosphate + Maltose <=> D-Glucose + beta-D-Glucose 1-phosphate | cytosol | 2.4.1.8 | 525362_._12_._peg_._1345 | -
alpha,alpha-Trehalose-6-phosphate phosphoglucohydrolase | H2O + Trehalose 6-phosphate <=> D-Glucose + D-glucose-6-phosphate | cytosol | 3.2.1.122, 3.2.1.93 | 525362_._12_._peg_._2031 | -
Maltodextrin glucosidase (maltotriose) | H2O + Amylotriose <=> D-Glucose + Maltose | cytosol | 2.4.1.8, 3.2.1.20 | 525362_._12_._peg_._1390 or 525362_._12_._peg_._2048 | -
maltose glucohydrolase | H2O + Maltose => 2 D-Glucose | cytosol | 3.2.1.20 | 525362_._12_._peg_._1390 or 525362_._12_._peg_._2048 | -
beta-D-Glucose 1-phosphate 1,6-phosphomutase | beta-D-Glucose 1-phosphate <=> beta-D-Glucose 6-phosphate | cytosol | 5.4.2.6 | 525362_._12_._peg_._1344 or 525362_._12_._peg_._1344 | -
cellobiose glucohydrolase | H2O + CELB => 2 beta-D-Glucose | cytosol | 3.2.1.21 | 525362_._12_._peg_._990 | -
3-phospho-D-glyceroyl-phosphate:alpha-D-glucose-1-phosphate 6-phosphotransferase | H+ + Glucose-1-phosphate + 1,3-Bisphospho-D-glycerate <=> 3-Phosphoglycerate + alpha-D-glucose-1,6-biphosphate | cytosol | 2.7.1.106 | 525362_._12_._peg_._466 | -
cellobiose glucohydrolase | H2O + CELB => 2 D-Glucose | cytosol | 3.2.1.21, 3.2.1.74 | 525362_._12_._peg_._990 | -

Genes: 525362_._12_._peg_._1390, 525362_._12_._peg_._2048, 525362_._12_._peg_._1780, 525362_._12_._peg_._1781, 525362_._12_._peg_._1345, 525362_._12_._peg_._990, 525362_._12_._peg_._466, 525362_._12_._peg_._1344, 525362_._12_._peg_._2031